# De Novo Triacylglycerol Biosynthesis TG(a-25:0/12:0/a-17:0) (SMP0106969, PW108010)

Organism: Rattus norvegicus
Category: Metabolite Pathway / Metabolic

## Reactions and transport
1. NADH + Dihydroxyacetone phosphate + Hydrogen Ion => NAD + Glycerol 3-phosphate; catalyst: Glycerol-3-phosphate dehydrogenase [NAD(+)], cytoplasmic (Gpd1l)
2. Anteisopentacosanoyl-CoA + Glycerol 3-phosphate => Coenzyme A + LPA(a-25:0/0:0); catalyst: Glycerol-3-phosphate acyltransferase 2, mitochondrial (Gpat2)
3. Transport: LPA(a-25:0/0:0) [Mitochondrial Outer Membrane] => LPA(a-25:0/0:0) [Endoplasmic Reticulum Membrane]
4. LPA(a-25:0/0:0) + Lauroyl-CoA => Coenzyme A + PA(a-25:0/12:0); catalyst: 1-acylglycerol-3-phosphate O-acyltransferase 1
5. Water + PA(a-25:0/12:0) => Phosphate + DG(a-25:0/12:0/0:0); catalyst: Lipin 2
6. Anteisoheptadecanoyl-CoA + DG(a-25:0/12:0/0:0) => Coenzyme A + TG(a-25:0/12:0/a-17:0); catalyst: Diacylglycerol O-acyltransferase (Dgat1)

## Linked pathways
Glycolysis via Dihydroxyacetone phosphate

## Proteins
Glycerol-3-phosphate dehydrogenase [NAD(+)] (Gpd1l, D3ZAP9); Glycerol-3-phosphate acyltransferase 2, mitochondrial (Gpat2, D3ZI76); 1-acylglycerol-3-phosphate O-acyltransferase 1; Lipin 2; Diacylglycerol O-acyltransferase 1 (Dgat1, Q9ERM3)

## Metabolites
Anteisoheptadecanoyl-CoA; Anteisopentacosanoyl-CoA; Coenzyme A; DG(a-25:0/12:0/0:0); Dihydroxyacetone phosphate; Glycerol 3-phosphate; Hydrogen Ion; LPA(a-25:0/0:0); Lauroyl-CoA; NAD; NADH; PA(a-25:0/12:0); Phosphate; TG(a-25:0/12:0/a-17:0); Water

## Description
A triglyceride (TG, triacylglycerol, TAG, or triacylglyceride) is an ester derived from glycerol and three fatty acids. Triglycerides are the main constituents of body fat in humans and other animals, as well as vegetable fat. They are also present in the blood to enable the bidirectional transference of adipose fat and blood glucose from the liver, and are a major component of human skin oils (Wikipedia). De novo biosynthesis of triglycerides is also known as the phosphatidic acid pathway, and it is mainly associated with the liver and adipose tissue. All membrane-localized enzymes are coloured dark green in the image. First, dihydroxyacetone phosphate (or glycerone phosphate) from glycolysis is used by the cytosolic enzyme glycerol-3-phosphate dehydrogenase [NAD(+)] to synthesize sn-glycerol 3-phosphate. Second, the mitochondrial outer membrane enzyme glycerol-3-phosphate acyltransferase esterifies an acyl-group to the sn-1 position of sn-glycerol 3-phosphate to form 1-acyl-sn-glycerol 3-phosphate (lysophosphatidic acid or LPA). The next three steps are localized to the endoplasmic reticulum membrane. The enzyme 1-acyl-sn-glycerol-3-phosphate acyltransferase converts LPA into phosphatidic acid (1,2-diacyl-sn-glycerol 3-phosphate) by esterifying an acyl-group to the sn-2 position of the glycerol backbone. Next, magnesium-dependent phosphatidate phosphatase catalyzes the conversion of phosphatidic acid into diacylglycerol. Last, the enzyme diacylglycerol O-acyltransferase synthesizes triacylglycerol from diacylglycerol and a fatty acyl-CoA.

## References
PMID 15057822, PMID 22673903